KBase model GCF_000011445.1: Reactions with no subsystem
Organism: Mycoplasma mycoides subsp. mycoides SC str. PG1
158 reactions and 122 genes.

1. DNA replication (rxn13783_c0)
   → DNA replication  (cytosol)
   Genes: MSC_0048 and MSC_0680 and MSC_0410 and MSC_0385 and MSC_0476 and MSC_0390 and MSC_0945 and MSC_0764 and MSC_0684 and MSC_0386 and MSC_0006 and MSC_0002 and MSC_0510 and MSC_0045 and MSC_0931 and MSC_0026 and MSC_0465 and MSC_0007 and MSC_0001 and MSC_0769 and MSC_0511

2. GramNegativeBiomass auto biomass (bio1_biomass)
   35.5403 H2O + 40.1102 ATP + 0.00309647 NAD + 0.00309647 NADP + 0.00309647 CoA + 0.00309647 FAD + 0.00309647 Pyridoxal phosphate + 0.00309647 S-Adenosyl-L-methionine + 0.219088 L-Glutamate + 0.00309647 Heme + 0.00309647 Mn2+ + 0.50987 Glycine + 0.00309647 Zn2+ + 0.427934 L-Alanine + 0.135407 GTP + 0.285438 L-Lysine + 0.200831 L-Aspartate + 0.00309647 GSH + 0.00309647 Sulfate + 0.246697 L-Arginine + 0.0841036 CTP + 0.219088 L-Glutamine + 0.179456 L-Serine + 0.00309647 TPP + 0.00309647 Cu2+ + 0.127801 L-Methionine + 0.0908319 UTP + 0.00309647 Ca2+ + 0.0472019 L-Tryptophan + 0.154519 L-Phenylalanine + 0.120677 L-Tyrosine + 0.0761465 L-Cysteine + 0.00309647 Tetrahydrofolate + 0.00309647 Cl- + 0.375389 L-Leucine + 0.024358 dATP + 0.00309647 Putrescine + 0.0792636 L-Histidine + 0.184355 L-Proline + 0.200831 L-Asparagine + 0.00309647 Co2+ + 0.352233 L-Valine + 0.211073 L-Threonine + 0.00309647 Calomide + 0.00309647 10-Formyltetrahydrofolate + 0.00309647 K+ + 0.00309647 Riboflavin + 0.00769199 dGTP + 0.00309647 Mg + 0.00309647 Spermidine + 0.241799 L-Isoleucine + 0.00309647 5-Methyltetrahydrofolate + 0.00769199 dCTP + 0.024358 TTP + 0.00309647 Siroheme + 0.0250106 Bactoprenyl diphosphate + 0.00309647 Fe2+ + 0.00309647 fe3 + 0.00309647 ACP + 0.00309647 2-Demethylmenaquinone 8 + 0.0250106 core oligosaccharide lipid A + 0.00309647 Menaquinone 8 + 0.010648 phosphatidylethanolamine dioctadecanoyl + 0.010648 Phosphatidylglycerol dioctadecanoyl + 0.00309647 Ubiquinone-8 + 0.0250106 Peptidoglycan polymer (n subunits) + 0.010648 Diisoheptadecanoylphosphatidylethanolamine + 0.010648 Dianteisoheptadecanoylphosphatidylethanolamine + 0.010648 Diisoheptadecanoylphosphatidylglycerol + 0.010648 Dianteisoheptadecanoylphosphatidylglycerol + 0.010648 Stearoylcardiolipin (B. subtilis) + 0.010648 Isoheptadecanoylcardiolipin (B. subtilis) + 0.010648 Anteisoheptadecanoylcardiolipin (B. subtilis) + Protein biosynthesis + DNA replication + RNA transcription → 40 ADP + 39.9969 Phosphate + 0.484618 PPi + 40 H+ + 0.00309647 Dimethylbenzimidazole + 0.00309647 Cobinamide + Biomass + 0.00309647 apo-ACP + 0.0250106 Peptidoglycan polymer (n-1 subunits)  (cytosol)

3. Peptidoglycan subunit synthesis (rxn10199_c0)
   Undecaprenyl-diphospho-N-acetylmuramoyl--N-acetylglucosamine-L-ala-D-glu-meso-2-6-diaminopimeloyl-D-ala-D-ala + Peptidoglycan polymer (n-1 subunits) → Bactoprenyl diphosphate + Peptidoglycan polymer (n subunits)  (cytosol)

4. aminopeptidase (rxn12637_c0), EC 3.4.13.18
   H2O + gly-asp-L ⇌ Glycine + L-Aspartate  (cytosol)
   Genes: MSC_0724 or (MSC_0163 and MSC_0234 and MSC_0235) or MSC_0357

5. Gly-Phe aminopeptidase (rxn12846_c0), EC 3.4.11.2
   H2O + Gly-Phe ⇌ Glycine + L-Phenylalanine  (cytosol)
   Genes: MSC_0724 or (MSC_0163 and MSC_0234 and MSC_0235) or MSC_0357

6. aminopeptidase (rxn12641_c0), EC 3.4.13.18
   H2O + L-alanylglycine ⇌ Glycine + L-Alanine  (cytosol)
   Genes: MSC_0724 or (MSC_0163 and MSC_0234 and MSC_0235) or MSC_0357

7. Gly-Try aminopeptidase (rxn12847_c0), EC 3.4.11.2
   H2O + Gly-Tyr ⇌ Glycine + L-Tyrosine  (cytosol)
   Genes: MSC_0724 or (MSC_0163 and MSC_0234 and MSC_0235) or MSC_0357

8. aminopeptidase (rxn12646_c0), EC 3.4.13.18
   H2O + Gly-Gln ⇌ Glycine + L-Glutamine  (cytosol)
   Genes: MSC_0724 or (MSC_0163 and MSC_0234 and MSC_0235) or MSC_0357

9. Gly-Cys aminopeptidase (rxn12844_c0), EC 3.4.11.2
   H2O + Gly-Cys ⇌ Glycine + L-Cysteine  (cytosol)
   Genes: MSC_0724 or (MSC_0163 and MSC_0234 and MSC_0235) or MSC_0357

10. methionyl aminopeptidase (rxn12634_c0)
   H2O + gly-glu-L ⇌ L-Glutamate + Glycine  (cytosol)
   Genes: MSC_0724 or (MSC_0163 and MSC_0234 and MSC_0235) or MSC_0357

11. 10-Formyltetrahydrofolate:L-glutamate ligase (ADP-forming) (rxn01210_c0), EC 6.3.2.12, 6.3.2.17
   ATP + L-Glutamate + 10-Formyltetrahydrofolate → ADP + Phosphate + H+ + 10-Formyl-THF-L-glutamate  (cytosol)
   Genes: MSC_0942

12. methionyl aminopeptidase (rxn12640_c0)
   H2O + ala-L-glu-L ⇌ L-Glutamate + L-Alanine  (cytosol)
   Genes: MSC_0724 or (MSC_0163 and MSC_0234 and MSC_0235) or MSC_0357

13. Carbamoyl-phosphate synthase arginine-specific large chain (rxn12881_c0)
   2 ADP + Phosphate + L-Glutamate + 3 H+ + Carbamoylphosphate → 2 H2O + 2 ATP + CO2 + L-Glutamine  (cytosol)

14. aminopeptidase (rxn12639_c0), EC 3.4.13.18
   H2O + Ala-Gln ⇌ L-Alanine + L-Glutamine  (cytosol)
   Genes: MSC_0724 or (MSC_0163 and MSC_0234 and MSC_0235) or MSC_0357

15. methionyl aminopeptidase (rxn12644_c0)
   H2O + ala-L-Thr-L ⇌ L-Alanine + L-Threonine  (cytosol)
   Genes: MSC_0724 or (MSC_0163 and MSC_0234 and MSC_0235) or MSC_0357

16. aminopeptidase (rxn12633_c0), EC 3.4.13.18
   H2O + ala-L-asp-L ⇌ L-Alanine + L-Aspartate  (cytosol)
   Genes: MSC_0724 or (MSC_0163 and MSC_0234 and MSC_0235) or MSC_0357

17. aminopeptidase (rxn12642_c0), EC 3.4.13.18
   H2O + Ala-His ⇌ L-Alanine + L-Histidine  (cytosol)
   Genes: MSC_0724 or (MSC_0163 and MSC_0234 and MSC_0235) or MSC_0357

18. methionyl aminopeptidase (rxn12636_c0)
   H2O + H+ + met-L-ala-L ⇌ L-Alanine + L-Methionine  (cytosol)
   Genes: MSC_0724 or (MSC_0163 and MSC_0234 and MSC_0235) or MSC_0357

19. rxn00281 (rxn00281_c0), EC 2.3.1.-
   Acetyl-CoA + L-Alanine → CoA + 2-Amino-4-oxopentanoate  (cytosol)

20. aminopeptidase (rxn12635_c0), EC 3.4.13.18
   H2O + Gly-Met ⇌ Glycine + L-Methionine  (cytosol)
   Genes: MSC_0724 or (MSC_0163 and MSC_0234 and MSC_0235) or MSC_0357

21. Gly-Leu aminopeptidase (rxn12845_c0), EC 3.4.11.2
   H2O + Gly-Leu ⇌ Glycine + L-Leucine  (cytosol)
   Genes: MSC_0724 or (MSC_0163 and MSC_0234 and MSC_0235) or MSC_0357

22. methionyl aminopeptidase (rxn12645_c0)
   H2O + gly-asn-L ⇌ Glycine + L-Asparagine  (cytosol)
   Genes: MSC_0724 or (MSC_0163 and MSC_0234 and MSC_0235) or MSC_0357

23. Threonine dehydrogenase (rxn13143_c0)
   NADH + Acetate + Glycine + 2 H+ → H2O + NAD + L-Threonine  (cytosol)

24. para-aminobenzoate synthetase component II (rxn11258_c0)
   L-Glutamine + Chorismate → Pyruvate + L-Glutamate + H+ + ABEE  (cytosol)

25. 3-deoxy-D-manno-octulosonate D-arabinose-lyase (pyruvate-forming) (rxn01151_c0), EC 4.1.2.23
   Pyruvate + D-Arabinose → KDO  (cytosol)

26. 2-Acetolactate pyruvate-lyase (carboxylating) (rxn02185_c0), EC 2.2.1.6
   Pyruvate + 2-Hydroxyethyl-ThPP → TPP + ALCTT  (cytosol)

27. stearoyl-cardiolipin synthase (rxn10336_c0)
   2 Phosphatidylglycerol dioctadecanoyl ⇌ Glycerol + Stearoylcardiolipin (B. subtilis)  (cytosol)
   Genes: MSC_0156

28. isoheptadecanoyl-cardiolipin synthase (rxn10337_c0)
   2 Diisoheptadecanoylphosphatidylglycerol ⇌ Glycerol + Isoheptadecanoylcardiolipin (B. subtilis)  (cytosol)
   Genes: MSC_0156

29. anteisoheptadecanoyl-cardiolipin synthase (rxn10338_c0)
   2 Dianteisoheptadecanoylphosphatidylglycerol ⇌ Glycerol + Anteisoheptadecanoylcardiolipin (B. subtilis)  (cytosol)
   Genes: MSC_0156

30. myristoyl-cardiolipin synthase (rxn10335_c0)
   2 Phosphatidylglycerol ditetradecanoyl ⇌ Glycerol + Myristoylcardiolipin (B. subtilis)  (cytosol)
   Genes: MSC_0156

31. isohexadecanoyl-cardiolipin synthase (rxn10342_c0)
   2 Diisohexadecanoylphosphatidylglycerol ⇌ Glycerol + Isohexadecanoylcardiolipin (B. subtilis)  (cytosol)
   Genes: MSC_0156

32. isopentadecanoyl-cardiolipin synthase (rxn10340_c0)
   2 Diisopentadecanoylphosphatidylglycerol ⇌ Glycerol + Isopentadecanoylcardiolipin (B. subtilis)  (cytosol)
   Genes: MSC_0156

33. palmitoyl-cardiolipin synthase (rxn10334_c0)
   2 Phosphatidylglycerol dihexadecanoyl ⇌ Glycerol + Palmitoylcardiolipin (B. subtilis)  (cytosol)
   Genes: MSC_0156

34. isotetradecanoyl-cardiolipin synthase (rxn10339_c0)
   2 Diisotetradecanoylphosphatidylglycerol ⇌ Glycerol + Isotetradecanoylcardiolipin (B. subtilis)  (cytosol)
   Genes: MSC_0156

35. anteisopentadecanoyl-cardiolipin synthase (rxn10341_c0)
   2 Dianteisopentadecanoylphosphatidylglycerol ⇌ Glycerol + Anteisopentadecanoylcardiolipin (B. subtilis)  (cytosol)
   Genes: MSC_0156

36. anteisopentadecanoyl-glycerol-3-phosphate O-acyltransferase (rxn10209_c0), EC 2.3.1.15
   Glycerol-3-phosphate + fa4coa → CoA + 1-anteisopentadecanoyl-sn-glycerol 3-phosphate  (cytosol)
   Genes: MSC_0480 and MSC_0112

37. anteisopentadecanoyl-1-acylglycerol-3-phosphate O-acyltransferase (rxn10218_c0), EC 2.3.1.51
   fa4coa + 1-anteisopentadecanoyl-sn-glycerol 3-phosphate → CoA + H+ + 1,2-dianteisopentadecanoyl-sn-glycerol 3-phosphate  (cytosol)
   Genes: MSC_0577

38. anteisopentadecanoyl-phosphatidate cytidylyltransferase (rxn10224_c0), EC 2.7.7.41
   CTP + 1,2-dianteisopentadecanoyl-sn-glycerol 3-phosphate ⇌ PPi + H+ + CDP-1,2-dianteisopentadecanoylglycerol  (cytosol)
   Genes: MSC_0356

39. anteisopentadecanoyl-CDPdiacylglycerol:sn-glycerol-3-phosphate 3-phosphatidyltransferase (rxn10263_c0), EC 2.7.8.5
   Glycerol-3-phosphate + CDP-1,2-dianteisopentadecanoylglycerol ⇌ CMP + Dianteisopentadecanoylphosphatidylglycerophosphate  (cytosol)
   Genes: MSC_0911

40. NAD kinase (dTTP) (rxn10060_c0), EC 2.7.1.23
   NAD + TTP ⇌ NADP + H+ + dTDP  (cytosol)
   Genes: MSC_0302

41. methionyl aminopeptidase (rxn12638_c0)
   H2O + gly-pro-L → Glycine + L-Proline  (cytosol)
   Genes: MSC_0724 or (MSC_0163 and MSC_0234 and MSC_0235) or MSC_0357

42. stearoyl-1-acylglycerol-3-phosphate O-acyltransferase (rxn10213_c0), EC 2.3.1.51
   H+ + strcoa + 1-octadecanoyl-sn-glycerol 3-phosphate → CoA + 1,2-dioctadecanoyl-sn-glycerol 3-phosphate  (cytosol)
   Genes: MSC_0577

43. isopentadecanoyl-glycerol-3-phosphate O-acyltransferase (rxn10208_c0), EC 2.3.1.15
   Glycerol-3-phosphate + fa3coa → CoA + 1-isopentadecanoyl-sn-glycerol 3-phosphate  (cytosol)
   Genes: MSC_0480 and MSC_0112

44. isopentadecanoyl-1-acylglycerol-3-phosphate O-acyltransferase (rxn10217_c0), EC 2.3.1.51
   fa3coa + 1-isopentadecanoyl-sn-glycerol 3-phosphate → CoA + H+ + 1,2-diisopentadecanoyl-sn-glycerol 3-phosphate  (cytosol)
   Genes: MSC_0577

45. isopentadecanoyl-phosphatidate cytidylyltransferase (rxn10223_c0), EC 2.7.7.41
   CTP + 1,2-diisopentadecanoyl-sn-glycerol 3-phosphate ⇌ PPi + H+ + CDP-1,2-diisopentadecanoylglycerol  (cytosol)
   Genes: MSC_0356

46. isopentadecanoyl-CDPdiacylglycerol:sn-glycerol-3-phosphate 3-phosphatidyltransferase (rxn10262_c0), EC 2.7.8.5
   Glycerol-3-phosphate + CDP-1,2-diisopentadecanoylglycerol ⇌ CMP + Diisopentadecanoylphosphatidylglycerophosphate  (cytosol)
   Genes: MSC_0911

47. guanylate kinase (GMP:dATP) (rxn09562_c0)
   H+ + dATP + GMP ⇌ GDP + dADP  (cytosol)
   Genes: MSC_0218

48. RNA transcription (rxn13784_c0)
   → RNA transcription  (cytosol)
   Genes: MSC_0427 and MSC_0721 and MSC_0352 and MSC_1008 and MSC_1009 and MSC_0479 and MSC_1067 and MSC_0466

49. aminopeptidase (rxn12643_c0), EC 3.4.13.18
   H2O + Ala-Leu → L-Alanine + L-Leucine  (cytosol)
   Genes: MSC_0724 or (MSC_0163 and MSC_0234 and MSC_0235) or MSC_0357

50. Protein biosynthesis (rxn13782_c0)
   → Protein biosynthesis  (cytosol)
   Genes: MSC_0428 and MSC_0713 and MSC_0158 and MSC_0334 and MSC_0131 and MSC_0541 and MSC_0262 and MSC_0763 and MSC_0738 and MSC_0608 and MSC_0737 and MSC_0729 and MSC_0080 and MSC_0222 and MSC_1006 and MSC_0178 and MSC_0452 and MSC_0709 and MSC_0432 and MSC_0593 and MSC_0731 and MSC_0450 and MSC_0069 and MSC_0732 and MSC_0741 and MSC_0720 and MSC_0740 and MSC_0722 and MSC_0595 and MSC_0560 and MSC_0157 and MSC_0596 and MSC_0425 and MSC_0712 and MSC_0012 and MSC_0742 and MSC_0585 and MSC_0734 and MSC_0730 and MSC_0347 and MSC_0746 and MSC_0959 and MSC_0727 and MSC_0042 and MSC_0333 and MSC_0761 and MSC_0146 and MSC_0223 and MSC_0278 and MSC_0745 and MSC_0066 and MSC_0303 and MSC_1007 and MSC_1068 and MSC_0562 and MSC_0086 and MSC_0025 and MSC_0743 and MSC_0483 and MSC_0995 and MSC_0762 and MSC_0735 and MSC_0739 and MSC_0736 and MSC_0728 and MSC_0723 and MSC_0686 and MSC_0744 and MSC_0027 and MSC_0599 and MSC_0955 and MSC_0358

51. isotetradecanoyl-glycerol-3-phosphate O-acyltransferase (rxn10207_c0), EC 2.3.1.15
   Glycerol-3-phosphate + fa1coa → CoA + 1-isotetradecanoyl-sn-glycerol 3-phosphate  (cytosol)
   Genes: MSC_0480 and MSC_0112

52. isotetradecanoyl-1-acylglycerol-3-phosphate O-acyltransferase (rxn10216_c0), EC 2.3.1.51
   fa1coa + 1-isotetradecanoyl-sn-glycerol 3-phosphate → CoA + H+ + 1,2-diisotetradecanoyl-sn-glycerol 3-phosphate  (cytosol)
   Genes: MSC_0577

53. isotetradecanoyl-phosphatidate cytidylyltransferase (rxn10222_c0), EC 2.7.7.41
   CTP + 1,2-diisotetradecanoyl-sn-glycerol 3-phosphate ⇌ PPi + H+ + CDP-1,2-diisotetradecanoylglycerol  (cytosol)
   Genes: MSC_0356

54. isotetradecanoyl-CDPdiacylglycerol:sn-glycerol-3-phosphate 3-phosphatidyltransferase (rxn10261_c0), EC 2.7.8.5
   Glycerol-3-phosphate + CDP-1,2-diisotetradecanoylglycerol ⇌ CMP + Diisotetradecanoylphosphatidylglycerophosphate  (cytosol)
   Genes: MSC_0911

55. myristoyl-glycerol-3-phosphate O-acyltransferase (rxn10203_c0), EC 2.3.1.15
   Glycerol-3-phosphate + Myristoyl-CoA → CoA + 1-tetradecanoyl-sn-glycerol 3-phosphate  (cytosol)
   Genes: MSC_0480 and MSC_0112

56. myristoyl-1-acylglycerol-3-phosphate O-acyltransferase (rxn10212_c0), EC 2.3.1.51
   H+ + Myristoyl-CoA + 1-tetradecanoyl-sn-glycerol 3-phosphate → CoA + 1,2-ditetradecanoyl-sn-glycerol 3-phosphate  (cytosol)
   Genes: MSC_0577

57. rxn04132 (rxn04132_c0)
   H2O + 5-Hydroxyisourate → CO2 + H+ + (R)-Allantoin  (cytosol)

58. isohexadecanoyl-glycerol-3-phosphate O-acyltransferase (rxn10210_c0), EC 2.3.1.15
   Glycerol-3-phosphate + fa6coa → CoA + 1-isohexadecanoyl-sn-glycerol 3-phosphate  (cytosol)
   Genes: MSC_0480 and MSC_0112

59. isohexadecanoyl-1-acylglycerol-3-phosphate O-acyltransferase (rxn10219_c0), EC 2.3.1.51
   fa6coa + 1-isohexadecanoyl-sn-glycerol 3-phosphate → CoA + H+ + 1,2-diisohexadecanoyl-sn-glycerol 3-phosphate  (cytosol)
   Genes: MSC_0577

60. isohexadecanoyl-phosphatidate cytidylyltransferase (rxn10225_c0), EC 2.7.7.41
   CTP + 1,2-diisohexadecanoyl-sn-glycerol 3-phosphate ⇌ PPi + H+ + CDP-1,2-diisohexadecanoylglycerol  (cytosol)
   Genes: MSC_0356

61. isohexadecanoyl-CDPdiacylglycerol:sn-glycerol-3-phosphate 3-phosphatidyltransferase (rxn10264_c0), EC 2.7.8.5
   Glycerol-3-phosphate + CDP-1,2-diisohexadecanoylglycerol ⇌ CMP + Diisohexadecanoylphosphatidylglycerophosphate  (cytosol)
   Genes: MSC_0911

62. D-mannose-6-phosphate aldose-ketose-isomerase (rxn00559_c0), EC 5.3.1.8
   D-mannose-6-phosphate ⇌ D-fructose-6-phosphate  (cytosol)
   Genes: MSC_0495

63. D-glucose-6-phosphate aldose-ketose-isomerase (rxn00558_c0), EC 5.3.1.9
   D-glucose-6-phosphate ⇌ D-fructose-6-phosphate  (cytosol)
   Genes: MSC_0505

64. beta-glucosidase (methyl-alpha-D-glucoside) (rxn09978_c0), EC 3.2.1.21
   H2O + alpha-Methyl-D-glucoside ⇌ D-Glucose + Methanol  (cytosol)
   Genes: MSC_0840

65. beta-glucosidase (rxn09979_c0), EC 3.2.1.21
   H2O + beta-Methylglucoside ⇌ D-Glucose + Methanol  (cytosol)
   Genes: MSC_0840

66. glycerol-3-phosphate: acyl-coa acyltransferase (16:0) (rxn10202_c0), EC 2.3.1.15
   H+ + Glycerol-3-phosphate + Palmitoyl-CoA → CoA + 1-hexadecanoyl-sn-glycerol 3-phosphate  (cytosol)
   Genes: MSC_0480 and MSC_0112

67. palmitoyl-1-acylglycerol-3-phosphate O-acyltransferase (rxn10211_c0), EC 2.3.1.51
   Palmitoyl-CoA + 1-hexadecanoyl-sn-glycerol 3-phosphate → CoA + 1,2-dihexadecanoyl-sn-glycerol 3-phosphate  (cytosol)
   Genes: MSC_0577

68. Dihydrolipoamide:NAD+ oxidoreductase (rxn01241_c0), EC 1.8.1.4
   NAD + Dihydrolipoamide ⇌ NADH + H+ + Lipoamide  (cytosol)
   Genes: MSC_0544 or MSC_0268

69. rxn04133 (rxn04133_c0)
   H2O + 5-Hydroxyisourate → CO2 + H+ + Allantoin  (cytosol)

70. Nitrogen:(NAD) oxidoreductase (N2O-forming) (rxn11937_c0), EC 1.7.99.6
   H2O + NAD + N2 → NADH + H+ + Nitrous oxide  (cytosol)

71. 2-octaprenylphenol hydroxylase (rxn12225_c0)
   O2 + 2 2-Octaprenylphenol → 2 2-Octaprenyl-6-hydroxyphenol  (cytosol)

72. menaquinone biosynthesis protein-related (rxn04675_c0), EC 2.5.1.64, 4.1.1.71, 4.1.3.-
   2-Oxoglutarate + H+ + Isochorismate → CO2 + Pyruvate + SHCHC  (cytosol)

73. L-Arginine,NADPH:oxygen oxidoreductase (nitric-oxide-forming) (rxn00399_c0), EC 1.14.13.39
   2 H2O + NADP + H+ + 2 Citrulline + 2 NO → NADPH + 3 O2 + 2 L-Arginine  (cytosol)

74. (3R)-3-Hydroxypalmitoyl-[acyl-carrier-protein] hydro-lyase (rxn13846_c0)
   H2O + Tetradecenoyl-ACP → HMA  (cytosol)

75. (S)-2-Aceto-2-hydroxybutanoate pyruvate-lyase (carboxylating) (rxn03194_c0), EC 2.2.1.6
   2-Oxobutyrate + 2-Hydroxyethyl-ThPP → TPP + 2-Aceto-2-hydroxybutanoate  (cytosol)

76. rxn12008 (rxn12008_c0), EC 2.5.1.-
   Isopentenyldiphosphate + all-trans-Heptaprenyl diphosphate → PPi + H+ + Farnesylfarnesylgeraniol  (cytosol)

77. 2-octaprenyl-6-methoxyphenol hydroxylase (rxn12224_c0)
   O2 + 2-Octaprenyl-6-methoxyphenol → H2O + 2-Octaprenyl-6-methoxy-1,4-benzoquinone  (cytosol)

78. 4-hydroxy-benzyl-alcohol dehydrogenase (rxn12239_c0)
   NAD + 4-Hydroxy-benzylalcohol → NADH + H+ + p-Hydroxybenzaldehyde  (cytosol)

79. Enoyl-CoA hydratase/aldolase (rxn12676_c0)
   Acetyl-CoA + p-Hydroxybenzaldehyde → H2O + 4-Coumaroyl-CoA  (cytosol)

80. ATP:D-arabinose 5-phosphotransferase (rxn01148_c0), EC 2.7.1.54
   ADP + H+ + D-Arabinose5-phosphate → ATP + D-Arabinose  (cytosol)

81. Allantoin amidohydrolase (rxn01748_c0), EC 3.5.2.5
   Allantoate → H2O + Allantoin  (cytosol)

82. 4-amino-5-hydroxymethyl-2-methylpyrimidine synthetase (rxn09997_c0)
   H2O + AIR → 0.5 O2 + Phosphate + H+ + Glycolaldehyde + Toxopyrimidine  (cytosol)

83. Ethanolamine:oxygen oxidoreductase (deaminating) (rxn01072_c0), EC 1.4.3.8
   NH3 + H2O2 + Glycolaldehyde → H2O + O2 + Aminoethanol  (cytosol)

84. citrate hydroxymutase (rxn00973_c0), EC 4.2.1.3
   Citrate → Isocitrate  (cytosol)

85. rxn12060 (rxn12060_c0)
   2 S-Adenosyl-homocysteine + 2 H+ + Theophylline → 2 S-Adenosyl-L-methionine + XAN  (cytosol)

86. Spermidine synthase (rxn13085_c0)
   S-Adenosyl-L-methionine + Putrescine → CO2 + 5-Methylthioadenosine + Spermidine  (cytosol)

87. rxn00050 (rxn00050_c0), EC 1.14.13.-
   2 Hydantoin-propionate → O2 + 2 H+ + 2 4-Imidazolone-5-propanoate  (cytosol)

88. coproporphyrinogen oxidase (rxn12220_c0)
   2 O2 + 2 H+ + CoproporphyrinogenIII → 2 CO2 + 2 H2O2 + ProtoporphyrinogenIX  (cytosol)

89. isoheptadecanoyl-glycerol-3-phosphate O-acyltransferase (rxn10205_c0), EC 2.3.1.15
   Glycerol-3-phosphate + fa11coa → CoA + 1-isoheptadecanoyl-sn-glycerol 3-phosphate  (cytosol)
   Genes: MSC_0480 and MSC_0112

90. isoheptadecanoyl-1-acylglycerol-3-phosphate O-acyltransferase (rxn10214_c0), EC 2.3.1.51
   fa11coa + 1-isoheptadecanoyl-sn-glycerol 3-phosphate → CoA + H+ + 1,2-diisoheptadecanoyl-sn-glycerol 3-phosphate  (cytosol)
   Genes: MSC_0577

91. isoheptadecanoyl-phosphatidate cytidylyltransferase (rxn10220_c0), EC 2.7.7.41
   CTP + 1,2-diisoheptadecanoyl-sn-glycerol 3-phosphate ⇌ PPi + H+ + CDP-1,2-diisoheptadecanoylglycerol  (cytosol)
   Genes: MSC_0356

92. isoheptadecanoyl-CDPdiacylglycerol:sn-glycerol-3-phosphate 3-phosphatidyltransferase (rxn10259_c0), EC 2.7.8.5
   Glycerol-3-phosphate + CDP-1,2-diisoheptadecanoylglycerol ⇌ CMP + Diisoheptadecanoylphosphatidylglycerophosphate  (cytosol)
   Genes: MSC_0911

93. isoheptadecanoyl-Phosphatidylglycerophosphate phosphohydrolase (rxn10265_c0), EC 3.1.3.27
   H2O + Diisoheptadecanoylphosphatidylglycerophosphate → Phosphate + H+ + Diisoheptadecanoylphosphatidylglycerol  (cytosol)

94. isoheptadecanoyl-CDPdiacylglycerol-serine O-phosphatidyltransferase (rxn10226_c0), EC 2.7.8.8
   L-Serine + CDP-1,2-diisoheptadecanoylglycerol → CMP + 2 H+ + Diisoheptadecanoylphosphatidylserine  (cytosol)

95. isoheptadecanoyl-phosphatidylserine decarboxylase (rxn10232_c0), EC 4.1.1.65
   2 H+ + Diisoheptadecanoylphosphatidylserine → CO2 + Diisoheptadecanoylphosphatidylethanolamine  (cytosol)

96. anteisoheptadecanoyl-1-acylglycerol-3-phosphate O-acyltransferase (rxn10215_c0), EC 2.3.1.51
   fa12coa + 1-anteisoheptadecanoyl-sn-glycerol 3-phosphate → CoA + H+ + 1,2-dianteisoheptadecanoyl-sn-glycerol 3-phosphate  (cytosol)
   Genes: MSC_0577

97. anteisoheptadecanoyl-phosphatidate cytidylyltransferase (rxn10221_c0), EC 2.7.7.41
   CTP + 1,2-dianteisoheptadecanoyl-sn-glycerol 3-phosphate ⇌ PPi + H+ + CDP-1,2-dianteisoheptadecanoylglycerol  (cytosol)
   Genes: MSC_0356

98. anteisoheptadecanoyl-CDPdiacylglycerol:sn-glycerol-3-phosphate 3-phosphatidyltransferase (rxn10260_c0), EC 2.7.8.5
   Glycerol-3-phosphate + CDP-1,2-dianteisoheptadecanoylglycerol ⇌ CMP + Dianteisoheptadecanoylphosphatidylglycerophosphate  (cytosol)
   Genes: MSC_0911

99. anteisoheptadecanoyl-Phosphatidylglycerophosphate phosphohydrolase (rxn10266_c0), EC 3.1.3.27
   H2O + Dianteisoheptadecanoylphosphatidylglycerophosphate → Phosphate + H+ + Dianteisoheptadecanoylphosphatidylglycerol  (cytosol)

100. anteisoheptadecanoyl-CDPdiacylglycerol-serine O-phosphatidyltransferase (rxn10227_c0), EC 2.7.8.8
   L-Serine + CDP-1,2-dianteisoheptadecanoylglycerol → CMP + 2 H+ + Dianteisoheptadecanoylphosphatidylserine  (cytosol)

101. anteisoheptadecanoyl-phosphatidylserine decarboxylase (rxn10233_c0), EC 4.1.1.65
   2 H+ + Dianteisoheptadecanoylphosphatidylserine → CO2 + Dianteisoheptadecanoylphosphatidylethanolamine  (cytosol)

102. anteisoheptadecanoyl-glycerol-3-phosphate O-acyltransferase (rxn10206_c0), EC 2.3.1.15
   Glycerol-3-phosphate + fa12coa → CoA + 1-anteisoheptadecanoyl-sn-glycerol 3-phosphate  (cytosol)
   Genes: MSC_0480 and MSC_0112

103. peptide-methionine:thioredoxin-disulfide S-oxidoreductase (rxn07438_c0), EC 1.8.4.12
   H2O + trdox + Peptide-L-methionine ⇌ trdrd + Peptide-L-methionine (R)-S-oxide  (cytosol)
   Genes: MSC_0774

104. hydrogen peroxide reductase (thioredoxin) (rxn09296_c0), EC 1.11.1.-
   H2O2 + trdrd → 2 H2O + trdox  (cytosol)
   Genes: MSC_0072

105. acetyl-phosphate ammonia:thioredoxin disulfide oxidoreductase(glycine-forming) (rxn11676_c0), EC 1.21.4.2
   H2O + NH3 + Acetylphosphate + trdox → Phosphate + Glycine + H+ + trdrd  (cytosol)

106. 8-methyl-decanoyl-ACP:malonyl-[acyl-carrier-protein] C-acyltransferase (decarboxylating) (rxn05371_c0), EC 2.3.1.0
   Malonyl-acyl-carrierprotein- + 8-methyl-decanoyl-ACP → CO2 + ACP + 10-methyl-3-oxo-dodecanoyl-ACP  (cytosol)

107. 2-methylbutanoyl-CoA:[acyl-carrier-protein] transferase (rxn05358_c0), EC 2.3.1.0
   2-Methylbutyryl-CoA + ACP → CoA + H+ + 2-methylbutyryl-ACP  (cytosol)

108. 4-methyl-3-oxo-hexanoyl-ACP:malonyl-[acyl-carrier-protein] C-acyltransferase (decarboxylating) (rxn05359_c0), EC 2.3.1.0
   Malonyl-acyl-carrierprotein- + 2-methylbutyryl-ACP → CO2 + ACP + 4-methyl-3-oxo-hexanoyl-ACP  (cytosol)

109. 3-methylbutanoyl-CoA:[acyl-carrier-protein] transferase (rxn05383_c0), EC 2.3.1.0
   Isovaleryl-CoA + ACP → CoA + H+ + isovaleryl-ACP  (cytosol)

110. 3-methylbutanoyl-ACP:malonyl-[acyl-carrier-protein] C-acyltransferase (decarboxylating) (rxn05384_c0), EC 2.3.1.0
   Malonyl-acyl-carrierprotein- + isovaleryl-ACP → CO2 + ACP + 5-methyl-3-oxo-hexanoyl-ACP  (cytosol)

111. [Acyl-carrier-protein] acetyltransferase (rxn05457_c0)
   Myristoyl-CoA + ACP → CoA + Myristoyl-ACP  (cytosol)

112. 5-methyl-3-oxo-hexanoyl-ACP:NADP+ oxidoreductase (rxn05385_c0), EC 1.1.1.0
   NADPH + H+ + 5-methyl-3-oxo-hexanoyl-ACP → NADP + 5-methyl-3-hydroxy-hexanoyl-ACP  (cytosol)

113. 5-methyl-3-hydroxy-hexanoyl-ACP hydro-lyase (rxn05386_c0), EC 4.2.1.0
   5-methyl-3-hydroxy-hexanoyl-ACP → H2O + 5-methyl-trans-hex-2-enoyl-ACP  (cytosol)

114. 5-methyl-trans-hex-2-enoyl-ACP:NADP+ oxidoreductase (A-specific) (rxn05387_c0), EC 1.3.1.0
   NADPH + H+ + 5-methyl-trans-hex-2-enoyl-ACP → NADP + 5-methyl-hexanoyl-ACP  (cytosol)

115. 5-methyl-hexanoyl-ACP:malonyl-[acyl-carrier-protein] C-acyltransferase (decarboxylating) (rxn05388_c0), EC 2.3.1.0
   Malonyl-acyl-carrierprotein- + 5-methyl-hexanoyl-ACP → CO2 + ACP + 7-methyl-3-oxo-octanoyl-ACP  (cytosol)

116. 7-methyl-3-oxo-octanoyl-ACP:NADP+ oxidoreductase (rxn05389_c0), EC 1.1.1.0
   NADPH + H+ + 7-methyl-3-oxo-octanoyl-ACP → NADP + 7-methyl-3-hydroxy-octanoyl-ACP  (cytosol)

117. 7-methyl-3-hydroxy-octanoyl-ACP hydro-lyase (rxn05390_c0), EC 4.2.1.0
   7-methyl-3-hydroxy-octanoyl-ACP → H2O + 7-methyl-trans-oct-2-enoyl-ACP  (cytosol)

118. 7-methyl-trans-oct-2-enoyl-ACP:NADP+ oxidoreductase (A-specific) (rxn05391_c0), EC 1.3.1.0
   NADPH + H+ + 7-methyl-trans-oct-2-enoyl-ACP → NADP + 7-methyl-octanoyl-ACP  (cytosol)

119. 7-methyl-octanoyl-ACP:malonyl-[acyl-carrier-protein] C-acyltransferase (decarboxylating) (rxn05392_c0), EC 2.3.1.0
   Malonyl-acyl-carrierprotein- + 7-methyl-octanoyl-ACP → CO2 + ACP + 9-methyl-3-oxo-decanoyl-ACP  (cytosol)

120. 9-methyl-3-oxo-decanoyl-ACP:NADP+ oxidoreductase (rxn05393_c0), EC 1.1.1.0
   NADPH + H+ + 9-methyl-3-oxo-decanoyl-ACP → NADP + 9-methyl-3-hydroxy-decanoyl-ACP  (cytosol)

121. 9-methyl-3-hydroxy-decanoyl-ACP hydro-lyase (rxn05394_c0), EC 4.2.1.0
   9-methyl-3-hydroxy-decanoyl-ACP → H2O + 9-methyl-trans-dec-2-enoyl-ACP  (cytosol)

122. 9-methyl-trans-dec-2-enoyl-ACP:NAD+ oxidoreductase (A-specific) (rxn05441_c0), EC 1.3.1.0
   NADH + H+ + 9-methyl-trans-dec-2-enoyl-ACP → NAD + 9-methyl-decanoyl-ACP  (cytosol)

123. 9-methyl-decanoyl-ACP:malonyl-[acyl-carrier-protein] C-acyltransferase (decarboxylating) (rxn05396_c0), EC 2.3.1.0
   Malonyl-acyl-carrierprotein- + 9-methyl-decanoyl-ACP → CO2 + ACP + 11-methyl-3-oxo-dodecanoyl-ACP  (cytosol)

124. 11-methyl-3-oxo-dodecanoyl-ACP:NADP+ oxidoreductase (rxn05397_c0), EC 1.1.1.0
   NADPH + H+ + 11-methyl-3-oxo-dodecanoyl-ACP → NADP + 11-methyl-3-hydroxy-dodecanoyl-ACP  (cytosol)

125. 11-methyl-3-hydroxy-dodecanoyl-ACP hydro-lyase (rxn05398_c0), EC 4.2.1.0
   11-methyl-3-hydroxy-dodecanoyl-ACP → H2O + 11-methyl-trans-dodec-2-enoyl-ACP  (cytosol)

126. 11-methyl-trans-dodec-2-enoyl-ACP:NAD+ oxidoreductase (A-specific) (rxn05442_c0), EC 1.3.1.0
   NADH + H+ + 11-methyl-trans-dodec-2-enoyl-ACP → NAD + 11-methyl-dodecanoyl-ACP  (cytosol)

127. 11-methyl-dodecanoyl-ACP:malonyl-[acyl-carrier-protein] C-acyltransferase (decarboxylating) (rxn05400_c0), EC 2.3.1.0
   Malonyl-acyl-carrierprotein- + 11-methyl-dodecanoyl-ACP → CO2 + ACP + 13-methyl-3-oxo-tetra-decanoyl-ACP  (cytosol)

128. 13-methyl-3-oxo-tetra-decanoyl-ACP:NADP+ oxidoreductase (rxn05401_c0), EC 1.1.1.0
   NADPH + H+ + 13-methyl-3-oxo-tetra-decanoyl-ACP → NADP + 13-methyl-3-hydroxy-tetra-decanoyl-ACP  (cytosol)

129. 13-methyl-3-hydroxy-tetra-decanoyl-ACP hydro-lyase (rxn05402_c0), EC 4.2.1.0
   13-methyl-3-hydroxy-tetra-decanoyl-ACP → H2O + 13-methyl-trans-tetra-dec-2-enoyl-ACP  (cytosol)

130. 13-methyl-trans-tetra-dec-2-enoyl-ACP:NAD+ oxidoreductase (A-specific) (rxn05443_c0), EC 1.3.1.0
   NADH + H+ + 13-methyl-trans-tetra-dec-2-enoyl-ACP → NAD + 13-methyl-tetra-decanoyl-ACP  (cytosol)

131. 13-methyl-tetra-decanoyl-ACP:malonyl-[acyl-carrier-protein] C-acyltransferase (decarboxylating) (rxn05404_c0), EC 2.3.1.0
   Malonyl-acyl-carrierprotein- + 13-methyl-tetra-decanoyl-ACP → CO2 + ACP + 15-methyl-3-oxo-hexa-decanoyl-ACP  (cytosol)

132. 15-methyl-3-oxo-hexa-decanoyl-ACP:NADP+ oxidoreductase (rxn05405_c0), EC 1.1.1.0
   NADPH + H+ + 15-methyl-3-oxo-hexa-decanoyl-ACP → NADP + 15-methyl-3-hydroxy-hexa-decanoyl-ACP  (cytosol)

133. 15-methyl-3-hydroxy-hexa-decanoyl-ACP hydro-lyase (rxn05406_c0), EC 4.2.1.0
   15-methyl-3-hydroxy-hexa-decanoyl-ACP → H2O + 15-methyl-trans-hexa-dec-2-enoyl-ACP  (cytosol)

134. 15-methyl-trans-hexa-dec-2-enoyl-ACP:NADP+ oxidoreductase (A-specific) (rxn05407_c0), EC 1.3.1.0
   NADPH + H+ + 15-methyl-trans-hexa-dec-2-enoyl-ACP → NADP + 15-methyl-hexa-decanoyl-ACP  (cytosol)

135. 15-methyl-hexa-decanoyl-ACP:[acyl-carrier-protein] transferase (rxn05454_c0), EC 2.3.1.0
   CoA + 2 H+ + 15-methyl-hexa-decanoyl-ACP → fa11coa + ACP  (cytosol)

136. 4-methyl-3-oxo-hexanoyl-ACP:NADP+ oxidoreductase (rxn05360_c0), EC 1.1.1.0
   NADPH + H+ + 4-methyl-3-oxo-hexanoyl-ACP → NADP + 4-methyl-3-hydroxy-hexanoyl-ACP  (cytosol)

137. 4-methyl-3-hydroxy-hexanoyl-ACP hydro-lyase (rxn05361_c0), EC 4.2.1.0
   4-methyl-3-hydroxy-hexanoyl-ACP → H2O + 4-methyl-trans-hex-2-enoyl-ACP  (cytosol)

138. 4-methyl-trans-hex-2-enoyl-ACP:NADP+ oxidoreductase (A-specific) (rxn05362_c0), EC 1.3.1.0
   NADPH + H+ + 4-methyl-trans-hex-2-enoyl-ACP → NADP + 4-methyl-hexanoyl-ACP  (cytosol)

139. 4-methyl-hexanoyl-ACP:malonyl-[acyl-carrier-protein] C-acyltransferase (decarboxylating) (rxn05363_c0), EC 2.3.1.0
   Malonyl-acyl-carrierprotein- + 4-methyl-hexanoyl-ACP → CO2 + ACP + 6-methyl-3-oxo-octanoyl-ACP  (cytosol)

140. 6-methyl-3-oxo-octanoyl-ACP:NADP+ oxidoreductase (rxn05364_c0), EC 1.1.1.0
   NADPH + H+ + 6-methyl-3-oxo-octanoyl-ACP → NADP + 6-methyl-3-hydroxy-octanoyl-ACP  (cytosol)

141. 6-methyl-3-hydroxy-octanoyl-ACP hydro-lyase (rxn05365_c0), EC 4.2.1.0
   6-methyl-3-hydroxy-octanoyl-ACP → H2O + 6-methyl-trans-oct-2-enoyl-ACP  (cytosol)

142. 6-methyl-trans-oct-2-enoyl-ACP:NAD+ oxidoreductase (A-specific) (rxn05434_c0), EC 1.3.1.0
   NADH + H+ + 6-methyl-trans-oct-2-enoyl-ACP → NAD + 6-methyl-octanoyl-ACP  (cytosol)

143. 6-methyl-octanoyl-ACP:malonyl-[acyl-carrier-protein] C-acyltransferase (decarboxylating) (rxn05367_c0), EC 2.3.1.0
   Malonyl-acyl-carrierprotein- + 6-methyl-octanoyl-ACP → CO2 + ACP + 8-methyl-3-oxo-decanoyl-ACP  (cytosol)

144. 8-methyl-3-oxo-decanoyl-ACP:NADP+ oxidoreductase (rxn05368_c0), EC 1.1.1.0
   NADPH + H+ + 8-methyl-3-oxo-decanoyl-ACP → NADP + 8-methyl-3-hydroxy-decanoyl-ACP  (cytosol)

145. 8-methyl-3-hydroxy-decanoyl-ACP hydro-lyase (rxn05369_c0), EC 4.2.1.0
   8-methyl-3-hydroxy-decanoyl-ACP → H2O + 8-methyl-trans-dec-2-enoyl-ACP  (cytosol)

146. 8-methyl-trans-dec-2-enoyl-ACP:NAD+ oxidoreductase (A-specific) (rxn05435_c0), EC 1.3.1.0
   NADH + H+ + 8-methyl-trans-dec-2-enoyl-ACP → NAD + 8-methyl-decanoyl-ACP  (cytosol)

147. 10-methyl-3-oxo-dodecanoyl-ACP:NADP+ oxidoreductase (rxn05372_c0), EC 1.1.1.0
   NADPH + H+ + 10-methyl-3-oxo-dodecanoyl-ACP → NADP + 10-methyl-3-hydroxy-dodecanoyl-ACP  (cytosol)

148. 10-methyl-3-hydroxy-dodecanoyl-ACP hydro-lyase (rxn05373_c0), EC 4.2.1.0
   10-methyl-3-hydroxy-dodecanoyl-ACP → H2O + 10-methyl-trans-dodec-2-enoyl-ACP  (cytosol)

149. 10-methyl-trans-dodec-2-enoyl-ACP:NAD+ oxidoreductase (A-specific) (rxn05436_c0), EC 1.3.1.0
   NADH + H+ + 10-methyl-trans-dodec-2-enoyl-ACP → NAD + 10-methyl-dodecanoyl-ACP  (cytosol)

150. 10-methyl-dodecanoyl-ACP:malonyl-[acyl-carrier-protein] C-acyltransferase (decarboxylating) (rxn05375_c0), EC 2.3.1.0
   Malonyl-acyl-carrierprotein- + 10-methyl-dodecanoyl-ACP → CO2 + ACP + 12-methyl-3-oxo-tetra-decanoyl-ACP  (cytosol)

151. 12-methyl-3-oxo-tetra-decanoyl-ACP:NADP+ oxidoreductase (rxn05376_c0), EC 1.1.1.0
   NADPH + H+ + 12-methyl-3-oxo-tetra-decanoyl-ACP → NADP + 12-methyl-3-hydroxy-tetra-decanoyl-ACP  (cytosol)

152. 12-methyl-3-hydroxy-tetra-decanoyl-ACP hydro-lyase (rxn05377_c0), EC 4.2.1.0
   12-methyl-3-hydroxy-tetra-decanoyl-ACP → H2O + 12-methyl-trans-tetra-dec-2-enoyl-ACP  (cytosol)

153. 12-methyl-trans-tetra-dec-2-enoyl-ACP:NAD+ oxidoreductase (A-specific) (rxn05437_c0), EC 1.3.1.0
   NADH + H+ + 12-methyl-trans-tetra-dec-2-enoyl-ACP → NAD + 12-methyl-tetra-decanoyl-ACP  (cytosol)

154. 12-methyl-tetra-decanoyl-ACP:malonyl-[acyl-carrier-protein] C-acyltransferase (decarboxylating) (rxn05379_c0), EC 2.3.1.0
   Malonyl-acyl-carrierprotein- + 12-methyl-tetra-decanoyl-ACP → CO2 + ACP + 14-methyl-3-oxo-hexa-decanoyl-ACP  (cytosol)

155. 14-methyl-3-oxo-hexa-decanoyl-ACP:NADP+ oxidoreductase (rxn05380_c0), EC 1.1.1.0
   NADPH + H+ + 14-methyl-3-oxo-hexa-decanoyl-ACP → NADP + 14-methyl-3-hydroxy-hexa-decanoyl-ACP  (cytosol)

156. 14-methyl-3-hydroxy-hexa-decanoyl-ACP hydro-lyase (rxn05381_c0), EC 4.2.1.0
   14-methyl-3-hydroxy-hexa-decanoyl-ACP → H2O + 14-methyl-trans-hexa-dec-2-enoyl-ACP  (cytosol)

157. 14-methyl-trans-hexa-dec-2-enoyl-ACP:NADP+ oxidoreductase (A-specific) (rxn05382_c0), EC 1.3.1.0
   NADPH + H+ + 14-methyl-trans-hexa-dec-2-enoyl-ACP → NADP + 14-methyl-hexa-decanoyl-ACP  (cytosol)

158. 14-methyl-hexa-decanoyl-ACP:[acyl-carrier-protein] transferase (rxn05452_c0), EC 2.3.1.0
   CoA + 2 H+ + 14-methyl-hexa-decanoyl-ACP → fa12coa + ACP  (cytosol)